A KEGG organism pathway
Organism: Peribacillus sp. RS7 (Prokaryotes > Bacteria > Bacilli > Peribacillus)
Projected from a reference pathway through KEGG orthologs, so not all of it need apply to this organism.
Only part of this genome's gene assignments is listed here.

[Genes]
* uvrB (ACDZ29_08850): excinuclease ABC subunit B [K03702]

Name of this pathway: Nucleotide excision repair - Peribacillus sp. RS7
KEGG pathway perr03420
Class: Genetic Information Processing > Replication and repair
